reduced_model (LewisLabUCSD/iCHO3K): ROS DETOXIFICATION
Organism: an organism or community that the file does not name
4 reactions and 2 genes.

- 2 H+ + 2 superoxide -> O2 + Hydrogen peroxide in the cytosol. superoxide dismutase (EC 1.15.1.1), encoded by 100765091.
- 2 H+ + 2 superoxide -> O2 + Hydrogen peroxide in the nucleus. superoxide dismutase, nuclear (EC 1.15.1.1), encoded by 100765091.
- 2 H+ + 2 superoxide -> O2 + Hydrogen peroxide in the peroxisome. superoxide dismutase, peroxisome (EC 1.15.1.1), encoded by 100765091.
- 2 H+ + 2 superoxide -> O2 + Hydrogen peroxide in the mitochondrion. superoxide dismutase (EC 1.15.1.1), encoded by 100760320.

Genes: 100765091, 100760320